One subsystem of Lactobacillus parabuchneri strain FAM23164 (Tjmoutinho/Lactobacillus), a genome-scale metabolic model of Lentilactobacillus parabuchneri: 9 reactions and 9 genes.
The model file names no subsystems; reactions are grouped by the subsystem or pathway that their identifiers have in BiGG, VMH, KEGG or MetaCyc, so a group may be only a fragment of its pathway.

- Phosphate + TRHL <=> D-Glucose + beta-D-Glucose 1-phosphate in the cytosol. alpha,alpha-Trehalose:orthophosphate beta-D-glucosyltransferase (EC 2.4.1.64), encoded by 152331_._30_._peg_._1121.
- Phosphate + Maltose <=> D-Glucose + beta-D-Glucose 1-phosphate in the cytosol. Maltose:phosphate 1-beta-D-glucosyltransferase (EC 2.4.1.8), encoded by 152331_._30_._peg_._1121.
- H2O + Amylotriose <=> D-Glucose + Maltose in the cytosol. Maltodextrin glucosidase (maltotriose) (EC 2.4.1.8, 3.2.1.20), encoded by 152331_._30_._peg_._1546.
- H2O + TRHL <=> 2 D-Glucose in the cytosol. alpha,alpha-Trehalose glucohydrolase (EC 3.2.1.28), encoded by 152331_._30_._peg_._1528 or 152331_._30_._peg_._737.
- H2O + Maltose => 2 D-Glucose in the cytosol. maltose glucohydrolase (EC 3.2.1.20), encoded by 152331_._30_._peg_._1546 or (152331_._30_._peg_._1522 or 152331_._30_._peg_._950).
- beta-D-Glucose 1-phosphate <=> beta-D-Glucose 6-phosphate in the cytosol. beta-D-Glucose 1-phosphate 1,6-phosphomutase (EC 5.4.2.6), encoded by 152331_._30_._peg_._2038 or 152331_._30_._peg_._2038.
- H2O + CELB => 2 beta-D-Glucose in the cytosol. cellobiose glucohydrolase (EC 3.2.1.21), encoded by 152331_._30_._peg_._1016.
- H2O + CELB => 2 D-Glucose in the cytosol. cellobiose glucohydrolase (EC 3.2.1.21, 3.2.1.74), encoded by 152331_._30_._peg_._1016.
- Phosphate + Sucrose <=> D-Fructose + Glucose-1-phosphate in the cytosol. sucrose:phosphate alpha-D-glucosyltransferase (EC 2.4.1.7), encoded by 152331_._30_._peg_._1521.

Subsystem: Starch and sucrose metabolism